Saccharomyces (27410/group-assignment-2021-Group-69420-lycopene-production-in-S.cerevisiae): Valine, leucine, and isoleucine metabolism
Organism: an organism or community that the file does not name
13 reactions and 7 genes.
The model file names no subsystems; reactions are grouped by the subsystem or pathway that their identifiers have in BiGG, VMH, KEGG or MetaCyc, so a group may be only a fragment of its pathway.

1. Isoleucine transaminase (ILETA), EC 2.6.1.42
   2-Oxoglutarate + L-Isoleucine ⇌ (S)-3-Methyl-2-oxopentanoate + L-Glutamate  (cytosol)
   Genes: NP_012682.1

2. Leucine transaminase (LEUTA), EC 2.6.1.67
   2-Oxoglutarate + L-Leucine ⇌ 4-Methyl-2-oxopentanoate + L-Glutamate  (cytosol)
   Genes: NP_012682.1

3. Valine transaminase (VALTA), EC 2.6.1.6
   2-Oxoglutarate + L-Valine ⇌ 3-Methyl-2-oxobutanoate + L-Glutamate  (cytosol)
   Genes: NP_012682.1

4. 2-isopropylmalate synthase (IPPS), EC 2.3.3.13
   3-Methyl-2-oxobutanoate + Acetyl-CoA + H2O → 3-Carboxy-3-hydroxy-4-methylpentanoate + CoA + H+  (cytosol)
   Genes: NP_014295.1 or NP_014751.1

5. 2-isopropylmalate hydratase (IPPMIb), EC 4.2.1.33
   2-Isopropylmaleate + H2O ⇌ 3-Carboxy-3-hydroxy-4-methylpentanoate  (cytosol)
   Genes: NP_011506.1

6. 3-isopropylmalate dehydrogenase (IPMD), EC 1.1.1.85
   3-Carboxy-2-hydroxy-4-methylpentanoate + NAD+ → 3-Carboxy-4-methyl-2-oxopentanoate + H+ + NADH  (cytosol)
   Genes: NP_009911.2

7. 2-Oxo-4-methyl-3-carboxypentanoate decarboxylation (OMCDC), EC 1.1.1.85
   3-Carboxy-4-methyl-2-oxopentanoate + H+ → 4-Methyl-2-oxopentanoate + CO2  (cytosol)
   Genes: NP_012682.1 (can also be spontaneous)

8. 3-isopropylmalate dehydratase (IPPMIa), EC 4.2.1.33
   3-Carboxy-2-hydroxy-4-methylpentanoate ⇌ 2-Isopropylmaleate + H2O  (cytosol)
   Genes: NP_011506.1

9. L-threonine deaminase (THRD_L), EC 4.3.1.19
   L-Threonine → 2-Oxobutanoate + Ammonium  (cytosol)
   Genes: NP_001018030.1 or NP_012704.1

10. 2-aceto-2-hydroxybutanoate synthase (ACHBS), EC 2.2.1.6
   2-Oxobutanoate + H+ + Pyruvate → (S)-2-Aceto-2-hydroxybutanoate + CO2  (cytosol)

11. Ketol-acid reductoisomerase (2-Acetolactate) (KARA2), EC 1.1.1.86
   (S)-2-Aceto-2-hydroxybutanoate + H+ + NADPH ⇌ (R)-2,3-Dihydroxy-3-methylpentanoate + NADP+  (cytosol)

12. Acetolactate synthase (ACLS), EC 2.2.1.6
   H+ + 2 Pyruvate → (S)-2-Acetolactate + CO2  (cytosol)

13. Dihydroxy-acid dehydratase (2,3-dihydroxy-3-methylbutanoate) (DHAD1), EC 4.2.1.9
   (R)-2,3-Dihydroxy-3-methylbutanoate → 3-Methyl-2-oxobutanoate + H2O  (cytosol)